Cardiolipin Biosynthesis CL(18:2(9Z,12Z)/18:0/14:0/14:0) (SMP0217201)

Organism: Homo sapiens
Category: Metabolite Pathway / Metabolic

Description
Cardiolipin (CL) is an important component of the inner mitochondrial membrane where it constitutes about 20% of the total lipid composition. It is essential for the optimal function of numerous enzymes that are involved in mitochondrial energy metabolism (Wikipedia). Cardiolipin biosynthesis occurs mainly in the mitochondria, but there also exists an alternative synthesis route for CDP-diacylglycerol that takes place in the endoplasmic reticulum. This second route may supplement this pathway. All membrane-localized enzymes are coloured dark green in the image. First, dihydroxyacetone phosphate (or glycerone phosphate) from glycolysis is used by the cytosolic enzyme glycerol-3-phosphate dehydrogenase [NAD(+)] to synthesize sn-glycerol 3-phosphate. Second, the mitochondrial outer membrane enzyme glycerol-3-phosphate acyltransferase esterifies an acyl-group to the sn-1 position of sn-glycerol 3-phosphate to form 1-acyl-sn-glycerol 3-phosphate (lysophosphatidic acid or LPA). Third, the enzyme 1-acyl-sn-glycerol-3-phosphate acyltransferase converts LPA into phosphatidic acid (PA or 1,2-diacyl-sn-glycerol 3-phosphate) by esterifying an acyl-group to the sn-2 position of the glycerol backbone. PA is then transferred to the inner mitochondrial membrane to continue cardiolipin synthesis. Fourth, magnesium-dependent phosphatidate cytidylyltransferase catalyzes the conversion of PA into CDP-diacylglycerol. Fifth, CDP-diacylglycerol--glycerol-3-phosphate 3-phosphatidyltransferase synthesizes phosphatidylglycerophosphate (PGP). Sixth, phosphatidylglycerophosphatase and protein-tyrosine phosphatase dephosphorylates PGP to form phosphatidylglycerol (PG). Last, cardiolipin synthase catalyzes the synthesis of cardiolipin by transferring a phosphatidyl group from a second CDP-diacylglycerol to PG. It requires a divalent metal cation cofactor.

References
PMID 16678169, PMID 21173190, PMID 22409430, PMID 18238778, PMID 16460752, PMID 24549054, PMID 7772607, PMID 14702039, PMID 17974005